model_1 (rafaefarrukh/BSc_Thesis): Pyruvate metabolism
Organism: an organism or community that the file does not name
11 reactions and 12 genes.
The model file names no subsystems; reactions are grouped by the subsystem or pathway that their identifiers have in BiGG, VMH, KEGG or MetaCyc, so a group may be only a fragment of its pathway.

1. Acetate kinase, EC 2.7.2.1, 2.7.2.15
   Acetate + ATP ⇌ Acetyl phosphate + ADP  (cytosol)
   Genes: BHNFPM_03235

2. Phosphotransacetylase, EC 2.3.1.8
   Acetyl-CoA + Phosphate ⇌ Acetyl phosphate + CoA  (cytosol)
   Genes: BHNFPM_04212

3. 2-alpha-Hydroxyethylthiamine diphosphate lipoamide
   Hydroxy ethyl Thiamin diphosphate + Lipoamide ⇌ S-Acetyldihydrolipoamide + Thiamine diphosphate  (cytosol)
   Genes: BHNFPM_00542 and BHNFPM_01868

4. Acetyl-CoA synthetase, EC 6.2.1.1
   Acetate + ATP + CoA → Acetyl-CoA + AMP + Diphosphate  (cytosol)
   Genes: BHNFPM_03261

5. Aldose reductase (acetol)
   Acetol cytosol + H+ + NADPH → (S)-Propane-1,2-diol + NADP+  (cytosol)

6. D-lactate dehydrogenase, EC 1.1.1.28
   D-Lactate + NAD+ ⇌ H+ + NADH + Pyruvate  (cytosol)
   Genes: BHNFPM_01438

7. Sodium transport out via ABC system, EC 3.6.3.15, 3.6.3.7
   ATP [cytosol] + H2O [cytosol] + Sodium [cytosol] → ADP [cytosol] + H+ [cytosol] + Sodium [extracellular space] + Phosphate [cytosol]
   Genes: BHNFPM_01364 and BHNFPM_01365

8. Oxaloacetate decarboxylase sodium pump
   H+ [cytosol] + 2 Sodium [cytosol] + Oxaloacetate [cytosol] → CO2 [cytosol] + 2 Sodium [periplasm] + Pyruvate [cytosol]
   Genes: BHNFPM_01927

9. PANO
   H2O + Methylglyoxal + NAD+ → 2 H+ + NADH + Pyruvate  (cytosol)
   Genes: BHNFPM_01180

10. Alcohol dehydrogenase  reverse rxn  acetaldehyde   ethanol, EC 1.1.1.1, 1.1.1.71
   Acetaldehyde + H+ + NADH → Ethanol + NAD+  (cytosol)
   Genes: BHNFPM_00795 or BHNFPM_00823 Closed in the default model.

11. Alcohol dehydrogenase (ethanol), EC 1.1.1.1, 1.1.1.71
   Ethanol + NAD+ → Acetaldehyde + H+ + NADH  (cytosol)
   Genes: BHNFPM_00795 Closed in the default model.

Genes: BHNFPM_03235, BHNFPM_00542, BHNFPM_01868, BHNFPM_03261, BHNFPM_00795, BHNFPM_00823, BHNFPM_01438, BHNFPM_01364, BHNFPM_01365, BHNFPM_01927, BHNFPM_01180, BHNFPM_04212